Sulfur cycle - Blattabacterium sp. (Nauphoeta cinerea)
KEGG pathway blu01320
Organism: Blattabacterium sp. (Nauphoeta cinerea) (Prokaryotes > Bacteria > Bacteroidota > Blattabacterium)
Genes are placed on KEGG's reference pathway by orthology. The organism may not use every step.
Class: Pathway map

## Reactions
- Sulfite => Hydrogen sulfide. Hydrogen sulfide + 3 NADP+ + 3 H2O <=> Sulfite + 3 NADPH + 3 H+ (R00858, EC 1.8.1.2). Catalysed by sulfite reductase (NADPH) flavoprotein alpha-component: K645_1331.
- Hydrogen sulfide => L-Cysteine. O-Acetyl-L-serine + Hydrogen sulfide <=> L-Cysteine + Acetate (R00897, EC 2.5.1.47). Catalysed by cysteine synthase: K645_1326.

## Modules complete in this genome
- Cysteine biosynthesis, serine => cysteine (M00021)
